SRR9275463.asm1 (Gibbons-Lab/2021_microbiome_course_data): Amino acid metabolism: Valine, Leucine and Isoleucine biosynthesis
Organism: an organism or community that the file does not name
3 reactions and 3 genes.
The model file names no subsystems; reactions are grouped by the subsystem or pathway that their identifiers have in BiGG, VMH, KEGG or MetaCyc, so a group may be only a fragment of its pathway.

1. Acetolactate synthase (step 2) (ACLSb)
   2-(alpha-Hydroxyethyl)thiamine diphosphate + Pyruvate -> (S)-2-Acetolactate + Thiamine diphosphate  (cytosol)
   Genes: k141_35_55 or k141_35_56

2. Ketol-acid reductoisomerase (KARI_1)
   (S)-2-Aceto-2-hydroxybutanoate -> (R)-3-Hydroxy-3-methyl-2-oxopentanoate  (cytosol)
   Genes: k141_69_140

3. Ketol-acid reductoisomerase, (R)-2,3-Dihydroxy-3-methylpentanoate forming (KARI_23dhmp_1)
   (R)-3-Hydroxy-3-methyl-2-oxopentanoate + H+ + NADPH -> (R)-2,3-Dihydroxy-3-methylpentanoate + NADP+  (cytosol)
   Genes: k141_69_140

Genes: k141_35_55, k141_35_56, k141_69_140